A KEGG organism pathway
Organism: Paenibacillus sp. lzh-N1 (Prokaryotes > Bacteria > Bacilli > Paenibacillus)
Genes are placed on KEGG's reference pathway by orthology. The organism may not use every step.
Only part of this genome's gene assignments is listed here.

Interactions and regulation (reference wiring, genes placed by orthology):
- Key: -> activation, -| inhibition, => induced expression, =| repressed expression, --- binding, -+- dissociation, ..> indirect effect, -/- lost interaction, ... state change.
- C0638_20385 [penP] -| beta-Lactam antibiotics
- beta-Lactam antibiotics -| C0638_17445 [pbp1b]
- beta-Lactam antibiotics -> C0638_14945 [oppD]/C0638_16710 [oppF] (indirect effect)

Genes:
- C0638_17445: carboxypeptidase [K03693]
- C0638_16710: ABC transporter ATP-binding protein [K10823]
- C0638_14945: ABC transporter ATP-binding protein [K15583]
- C0638_20385: class A beta-lactamase [K17836; EC 3.5.2.6]

This pathway is beta-Lactam resistance - Paenibacillus sp. lzh-N1.
KEGG pathway plzh01501
Class: Human Diseases > Drug resistance: antimicrobial
